Path2Models BMID000000142073: Zeatin biosynthesis
Organism: Lactococcus lactis subsp. cremoris (strain NZ9000)
1 reaction and 1 gene.
The model assigns no subsystems; reactions are grouped by the KEGG pathway of their KEGG reaction, so a group may be only a fragment of its pathway. Arrows are two-way because the pipeline did not curate directions.

reaction | equation | compartment | EC | gene rule | PMID
delta2-isopentenyl-diphosphate:tRNA isopentenyltransferase | Dimethylallyl diphosphate + polynucleotide <=> diphosphate(3-) + tRNA containing 6-isopentenyladenosine | intracellular | 2.5.1.75, 2.5.1.8 | LLNZ_03035 | -